Exchange and demand reactions in Loigolactobacillus coryniformis subsp. coryniformis CECT 5711
Subsystem of Lactobacillus coryniformis subsp. coryniformis CECT 5711 (Tjmoutinho/Lactobacillus), a genome-scale metabolic model of Loigolactobacillus coryniformis subsp. coryniformis CECT 5711. It holds 92 reactions.

Boundary reactions, extracellular, both ways: H+; L-methionine R-oxide; Pb; Glycine; L-alanylglycine; ala-L-Thr-L; ala-L-glu-L; Salicin; Cd2+; GLUM; D-Fructose; H2O; Cu2+; Glycerol-3-phosphate; D-Mannitol; Cys-Gly; NH3; Maltose; Glycerol; Gly-Met; Phosphate; L-Methionine; Choline sulfate; Zn2+; Choline; ala-L-asp-L; Sucrose; Dulcose; 2-keto-3-deoxygluconate; Gly-Phe; D-Serine; L-Serine; Xylose; D-Methionine; L-Aspartate; N-Acetyl-D-glucosamine; Butyro-betaine; Gly-Cys; Ursin; XAN; Gly-Gln; Riboflavin; Sorbitol; D-Alanine; Mg; D-Mannose; L-Lysine; BET; Gly-Tyr; Sulfate; fe3; Na+; Mn2+; Co2+; ARSENOBETAINE; L-Methionine S-oxide; Hg2+; Ala-Leu; Aminoethanol; gly-asp-L; D-Glucose; TRHL; L-Glutamate; HYXN; crotonobetaine; gly-pro-L; H2S2O3; Gly-Leu; BIOT; O2; gly-glu-L; Ala-Gln; Uracil; met-L-ala-L; gly-asn-L; K+; Ala-His; CELB; CO2; Spermidine; Menaquinone 7; Thiamin; Heme; Cl-; Ca2+; PAN; Folate; L-Isoleucine; ocdca; Lanosterol; Nicotinamide ribonucleotide.
Boundary reactions, cytosol, both ways: Biomass.